Exchange and demand reactions in Brumicola nitratireducens FR1064
Subsystem of KBase model GCF_000226565.1, a genome-scale metabolic model of Brumicola nitratireducens FR1064. It holds 69 reactions.

Boundary reactions, extracellular space, leaves the system: CO2; Gly-Gln; Deoxyuridine; Succinate; Fumarate; Gly-Tyr; Deoxycytidine; Gly-Phe; (R)-3-Hydroxybutanoate; ala-L-asp-L; Gly-Cys; Gly-Leu; ala-L-glu-L; L-Lysine; D-Methionine; Hg2+; gly-glu-L; Cytidine; Deoxyadenosine; met-L-ala-L; HYXN; L-methionine R-oxide; Ala-His; Adenosine; Deoxyinosine; Deoxyguanosine; Uridine; Gly-Met; Xylose; Thymidine; Cys-Gly; Formate; ala-L-Thr-L; Glycolaldehyde; Ala-Gln; Cd2+; Inosine; L-alanylglycine; Ala-Leu; gly-pro-L; L-Methionine S-oxide; L-Glutamate; gly-asp-L; PPi; gly-asn-L; Pb; L-Methionine; L-Proline.

Boundary reactions, extracellular space, both ways: Fe2+; Co2+; Mg; Zn2+; Mn2+; Cl-; fe3; D-Glucose; NH3; Na+; Phosphate; Ca2+; K+; O2; H+; H2O; Cu2+; Sulfate.

Boundary reactions, cytosol, leaves the system: glycogen(n-1); S-Adenosyl-4-methylthio-2-oxobutanoate; Biomass.